Model Exported from COBRA Toolbox (emilpaulitz/PCM): MetaCyc:GDP-mannose biosynthesis
Organism: an organism or community that the file does not name
3 reactions and 1 gene.

1. D-mannose-6-phosphate aldose-ketose-isomerase (R00772)
   2 H+, proton + D-Mannose 6-phosphate -> D-Fructose 6-phosphate  (chloroplast)
   Note: Evidence and GPR from Uniprot or BRENDA

2. alpha-D-Glucose 6-phosphate ketol-isomerase (reversible) (R02740_REV), EC 5.3.1.9
   D-Fructose 6-phosphate -> alpha-D-Glucose 6-phosphate  (chloroplast)
   Genes: ATAre_1_4G31250

3. alpha-D-Glucose 6-phosphate ketol-isomerase (R02740), EC 5.3.1.9
   alpha-D-Glucose 6-phosphate -> D-Fructose 6-phosphate  (chloroplast)
   Genes: ATAre_1_4G31250